Murein Biosynthesis in Propionibacterium acidifaciens DSM 21887
Subsystem of EMBL GEMs Propionibacterium acidifaciens DSM 21887, a genome-scale metabolic model of Propionibacterium acidifaciens DSM 21887. It holds 9 reactions and 5 genes.
The model file names no subsystems; reactions are grouped by the subsystem or pathway that their identifiers have in BiGG, VMH, KEGG or MetaCyc, so a group may be only a fragment of its pathway.

reaction | equation | compartment | EC | gene rule | PMID
Murein D,D-carboxypeptidase (murein5p3p) (periplasm) | H2O + Two linked disacharide pentapeptide and tripeptide murein units (uncrosslinked, middle of chain) -> D-Alanine + Two linked disacharide tetrapeptide and tripeptide murein units (uncrosslinked, middle of chain) | periplasm | 3.4.16.4 | WP_081660676.1 | -
Murein L,D-carboxypeptidase (murein4p3p) (periplasm) | H2O + Two linked disacharide tetrapeptide and tripeptide murein units (uncrosslinked, middle of chain) -> D-Alanine + Two linked disacharide tripeptide murein units (uncrosslinked, middle of chain) | periplasm | 3.4.17.13 | - | -
Murein polymerizing transglycosylase | 2 Undecaprenyl-diphospho-N-acetylmuramoyl-(N-acetylglucosamine)-L-ala-D-glu-meso-2,6-diaminopimeloyl-D-ala-D-ala [cytosol] -> 2 H+ [cytosol] + 2 Undecaprenyl diphosphate [cytosol] + Two linked disacharide pentapeptide murein units (uncrosslinked, middle of chain) [periplasm] | several | - | EGX94_RS08120 or WP_081660754.1 or (EGX94_RS08120 and EGX94_RS08000) | -
Murein crosslinking transpeptidase 1A:(A2pm->D-ala) (periplasm) | Two linked disacharide pentapeptide murein units (uncrosslinked, middle of chain) -> D-Alanine + Two disacharide linked murein units, pentapeptide crosslinked tetrapeptide (A2pm->D-ala) (middle of chain) | periplasm | - | EGX94_RS08120 or WP_028706334.1 | -
Murein D,D-carboxypeptidase (murein5px4p) (periplasm) | H2O + Two disacharide linked murein units, pentapeptide crosslinked tetrapeptide (A2pm->D-ala) (middle of chain) -> D-Alanine + Two disacharide linked murein units, tetrapeptide corsslinked tetrapeptide (A2pm->D-ala) (middle of chain) | periplasm | 3.4.16.4 | WP_081660676.1 | -
Murein crosslinking transpeptidase 1B:(A2pm->A2pm) (periplasm) | Two linked disacharide pentapeptide murein units (uncrosslinked, middle of chain) -> D-Alanyl-D-alanine + Two disacharide linked murein units, pentapeptide corsslinked tripeptide (A2pm->A2pm) (middle of chain) | periplasm | - | EGX94_RS08120 or WP_028706334.1 | -
Murein D,D-carboxypeptidase (murein5p5p) (periplasm) | H2O + Two linked disacharide pentapeptide murein units (uncrosslinked, middle of chain) -> D-Alanine + Two linked disacharide pentapeptide and tetrapeptide murein units (uncrosslinked, middle of chain) | periplasm | 3.4.16.4 | WP_081660676.1 | -
Murein D,D-carboxypeptidase (murein5p4p) (periplasm) | H2O + Two linked disacharide pentapeptide and tetrapeptide murein units (uncrosslinked, middle of chain) -> D-Alanine + Two linked disacharide tetrapeptide murein units (uncrosslinked, middle of chain) | periplasm | 3.4.16.4 | WP_081660676.1 | -
Murein L,D-carboxypeptidase (murein4p4p) (periplasm) | H2O + Two linked disacharide tetrapeptide murein units (uncrosslinked, middle of chain) -> D-Alanine + Two linked disacharide tetrapeptide and tripeptide murein units (uncrosslinked, middle of chain) | periplasm | 3.4.17.13 | - | -